Pathway: Butanoate metabolism - Methanosarcina barkeri 3
KEGG pathway mbak00650
Organism: Methanosarcina barkeri 3 (Prokaryotes > Archaea > Methanobacteriota > Methanosarcina)
Projected from a reference pathway through KEGG orthologs, so not all of it need apply to this organism.
Class: Metabolism > Carbohydrate metabolism

GABA (gamma-Aminobutyrate) shunt (module M00027, complete in this genome):
Step 1: L-Glutamate => 4-Aminobutanoate. L-Glutamate <=> 4-Aminobutanoate + CO2 (R00261, EC 4.1.1.15). Catalysed by glutamate decarboxylase: MSBR3_0992.
Step 2: 4-Aminobutanoate <=> Succinate semialdehyde. 4-Aminobutanoate + 2-Oxoglutarate <=> Succinate semialdehyde + L-Glutamate (R01648, EC 2.6.1.19). Catalysed by 4-aminobutyrate aminotransferase: MSBR3_1117.
Step 3: Succinate semialdehyde => Succinate. Succinate semialdehyde + NAD+ + H2O <=> Succinate + NADH + H+ (R00713, EC 1.2.1.16). Catalysed by succinate-semialdehyde dehydrogenase / glutarate-semialdehyde dehydrogenase: MSBR3_0284. Alternatively: Succinate semialdehyde + NADP+ + H2O <=> Succinate + NADPH + H+ (R00714, EC 1.2.1.16, 1.2.1.79). Catalysed by succinate-semialdehyde dehydrogenase / glutarate-semialdehyde dehydrogenase: MSBR3_0284.

Further reactions:
Acetyl-CoA <=> Acetoacetyl-CoA. 2 Acetyl-CoA <=> CoA + Acetoacetyl-CoA (R00238, EC 2.3.1.9). Catalysed by acetyl-CoA C-acetyltransferase: MSBR3_3069.
Acetoacetyl-CoA + Acetyl-CoA => (S)-3-Hydroxy-3-methylglutaryl-CoA. (S)-3-Hydroxy-3-methylglutaryl-CoA + CoA <=> Acetyl-CoA + H2O + Acetoacetyl-CoA (R01978, EC 2.3.3.10). Catalysed by hydroxymethylglutaryl-CoA synthase: MSBR3_3070.
Acetone <=> Propan-2-ol. Acetone + NADPH + H+ <=> Propan-2-ol + NADP+ (R01550, EC 1.1.1.80). Catalysed by isopropanol dehydrogenase (NADP+): MSBR3_1080.
(R)-Malate <=> Pyruvate. (R)-Malate + NAD+ <=> Pyruvate + CO2 + NADH + H+ (R00215, EC 1.1.1.83). Catalysed by tartrate dehydrogenase/decarboxylase / D-malate dehydrogenase: MSBR3_2222.
Pyruvate => (S)-2-Acetolactate. (S)-2-Acetolactate + CO2 <=> 2 Pyruvate (R00226, EC 2.2.1.6). Catalysed by acetolactate synthase I/II/III large subunit: MSBR3_2728, MSBR3_2730, MSBR3_0285; acetolactate synthase I/III small subunit: MSBR3_2729, MSBR3_2731.
(R)-Acetoin <=> (R,R)-Butane-2,3-diol. (R,R)-Butane-2,3-diol + NAD+ <=> (R)-Acetoin + NADH + H+ (R02946, EC 1.1.1.4). Catalysed by meso-butanediol dehydrogenase / (S,S)-butanediol dehydrogenase / diacetyl reductase: MSBR3_0298.
Diacetyl => (R)-Acetoin. (R)-Acetoin + NAD+ <=> Diacetyl + NADH + H+ (R02855, EC 1.1.1.303). Catalysed by meso-butanediol dehydrogenase / (S,S)-butanediol dehydrogenase / diacetyl reductase: MSBR3_0298.
Diacetyl => (S)-Acetoin. Diacetyl + NADH + H+ <=> (S)-Acetoin + NAD+ (R09078, EC 1.1.1.304). Catalysed by meso-butanediol dehydrogenase / (S,S)-butanediol dehydrogenase / diacetyl reductase: MSBR3_0298.
(S)-Acetoin <=> (S,S)-Butane-2,3-diol. (S,S)-Butane-2,3-diol + NAD+ <=> (S)-Acetoin + NADH + H+ (R03707, EC 1.1.1.76). Catalysed by meso-butanediol dehydrogenase / (S,S)-butanediol dehydrogenase / diacetyl reductase: MSBR3_0298.
Pyruvate => Acetyl-CoA. 2 Reduced ferredoxin + Acetyl-CoA + CO2 + 2 H+ <=> 2 Oxidized ferredoxin + Pyruvate + CoA (R01196, EC 1.2.7.1, 1.2.7.11). Catalysed by pyruvate ferredoxin oxidoreductase alpha subunit: MSBR3_3454; pyruvate ferredoxin oxidoreductase beta subunit: MSBR3_0188, MSBR3_3455; pyruvate ferredoxin oxidoreductase delta subunit: MSBR3_3453; pyruvate ferredoxin oxidoreductase gamma subunit: MSBR3_3452; 2-oxoglutarate/2-oxoacid ferredoxin oxidoreductase subunit alpha: MSBR3_1133; 2-oxoglutarate/2-oxoacid ferredoxin oxidoreductase subunit beta: MSBR3_1132.
meso-2,3-Butanediol <=> (R)-Acetoin. meso-2,3-Butanediol + NAD+ <=> (R)-Acetoin + NADH + H+ (R10505, EC 1.1.1.-). Catalysed by meso-butanediol dehydrogenase / (S,S)-butanediol dehydrogenase / diacetyl reductase: MSBR3_0298.

Modules complete in this genome:
GABA (gamma-Aminobutyrate) shunt (M00027)
